One subsystem of AGORA2 Clostridioides difficile 2007855, a genome-scale metabolic model of Clostridioides difficile 2007855, version 2.01: 9 reactions and 11 genes.

reaction | equation | compartment | EC | gene rule | PMID
4-hydroxy-tetrahydrodipicolinate synthase | L-Aspartate 4-semialdehyde + Pyruvate <=> 4-hydroxy-tetrahydrodipicolinate + H2O + H+ | cytosol | - | 699033.6.3292.peg or 699033.6.3294.peg | -
4-hydroxy-tetrahydrodipicolinate reductase | 4-hydroxy-tetrahydrodipicolinate + H+ + NADH <=> H2O + NAD+ + 2,3,4,5-Tetrahydrodipicolinate | cytosol | - | 699033.6.3295.peg or 699033.6.3298.peg | -
L,L-diaminopimelate aminotransferase (irreversible) | L-glutamate + H2O + H+ + 2,3,4,5-Tetrahydrodipicolinate => LL-2,6-Diaminoheptanedioate + 2-Oxoglutarate | cytosol | - | 699033.6.3296.peg | -
diaminopimelate epimerase | LL-2,6-Diaminoheptanedioate <=> meso-2,6-Diaminoheptanedioate | cytosol | 5.1.1.7 | Clostridium_difficile_2007855.RAST.CDS.2591 | -
Acetyl-L,L-diaminopimelate aminotransferase | 2-Oxoglutarate + N6-Acetyl-LL-2,6-diaminoheptanedioate <=> N Acetyl L 2 amino 6 oxopimelate + L-glutamate | cytosol | 2.6.1.- | 699033.6.3290.peg | -
homocitrate synthase | Acetyl-CoA + 2-Oxoglutarate + H2O => CoA + H+ + Homocitrate | cytosol | 2.3.3.14 | Clostridium_difficile_2007855.RAST.CDS.827 | -
N-acetyl-L,L-diaminopimelate deacetylase irreversible | H2O + N6-Acetyl-LL-2,6-diaminoheptanedioate => LL-2,6-Diaminoheptanedioate + Acetate | cytosol | - | 699033.6.2602_17.peg | -
Lysine 2,3-aminomutase (EC 5.4.3.2) | L-lysine <=> (3S)-3,6-Diaminohexanoate | cytosol | 5.4.3.2 | Clostridium_difficile_2007855.RAST.CDS.2250 | -
lysine decarboxylase | H+ + L-lysine => 1,5-Diaminopentane + CO2 | cytosol | 4.1.1.18 | Clostridium_difficile_2007855.RAST.CDS.885 | -

Genes: 699033.6.3296.peg, 699033.6.3295.peg, 699033.6.3298.peg, 699033.6.3292.peg, 699033.6.3294.peg, 699033.6.3290.peg, 699033.6.2602_17.peg, Clostridium_difficile_2007855.RAST.CDS.2591, Clostridium_difficile_2007855.RAST.CDS.827, Clostridium_difficile_2007855.RAST.CDS.2250, Clostridium_difficile_2007855.RAST.CDS.885

Subsystem: Lysine metabolism